model_PKT (anicetdji/metabolic-modelling): Tyrosine, Tryptophan, and Phenylalanine Metabolism
Organism: Escherichia coli str. K-12 substr. MG1655
23 reactions and 24 genes.
The model file names no subsystems; reactions are grouped by the subsystem or pathway that their identifiers have in BiGG, VMH, KEGG or MetaCyc, so a group may be only a fragment of its pathway.

reaction | equation | compartment | EC | gene rule | PMID
DDPA: 3-deoxy-D-arabino-heptulosonate 7-phosphate synthetase | D-Erythrose 4-phosphate + H2O + Phosphoenolpyruvate => 2-Dehydro-3-deoxy-D-arabino-heptonate 7-phosphate + Phosphate | cytoplasm | 2.5.1.54 | aroF [b2601] or aroG [b0754] or aroH [b1704] | -
DHQS: 3-dehydroquinate synthase | 2-Dehydro-3-deoxy-D-arabino-heptonate 7-phosphate => 3-Dehydroquinate + Phosphate | cytoplasm | 4.2.3.4 | aroB [b3389] | -
DHQTi: 3-dehydroquinate dehydratase, irreversible | 3-Dehydroquinate => 3-Dehydroshikimate + H2O | cytoplasm | 4.2.1.10 | aroD [b1693] | -
SHK3Dr: shikimate dehydrogenase | 3-Dehydroshikimate + H+ + NADPH <=> NADP+ + Shikimate | cytoplasm | 1.1.1.25, 1.1.1.282 | ydiB [b1692] or aroE [b3281] | -
SHKK: shikimate kinase | ATP + Shikimate => ADP + H+ + Shikimate 5-phosphate | cytoplasm | 2.7.1.71 | aroK [b3390] or aroL [b0388] | -
PSCVT: 3-phosphoshikimate 1-carboxyvinyltransferase | Phosphoenolpyruvate + Shikimate 5-phosphate <=> 5-O-(1-Carboxyvinyl)-3-phosphoshikimate + Phosphate | cytoplasm | 2.5.1.19 | aroA [b0908] | -
CHORS: chorismate synthase | 5-O-(1-Carboxyvinyl)-3-phosphoshikimate => chorismate + Phosphate | cytoplasm | 4.2.3.5 | aroC [b2329] | -
ANS: anthranilate synthase | chorismate + L-Glutamine => Anthranilate + L-Glutamate + H+ + Pyruvate | cytoplasm | 4.1.3.27 | trpD [b1263] and trpE [b1264] | -
ACANTHAT: acetyl-CoA:anthranilate acetyltransferase | Acetyl-CoA + Anthranilate => N-Acetylanthranilate + CoA | cytoplasm | - | nhoA [b1463] | -
ANPRT: anthranilate phosphoribosyltransferase | Anthranilate + 5-Phospho-alpha-D-ribose 1-diphosphate => Diphosphate + N-(5-Phospho-D-ribosyl)anthranilate | cytoplasm | 2.4.2.18 | trpD [b1263] | -
PRAIi: phosphoribosylanthranilate isomerase (irreversible) | N-(5-Phospho-D-ribosyl)anthranilate => 1-(2-Carboxyphenylamino)-1-deoxy-D-ribulose 5-phosphate | cytoplasm | 5.3.1.24 | trpC [b1262] | -
IGPS: indole-3-glycerol-phosphate synthase | 1-(2-Carboxyphenylamino)-1-deoxy-D-ribulose 5-phosphate + H+ => C'-(3-Indolyl)-glycerol 3-phosphate + CO2 + H2O | cytoplasm | 4.1.1.48 | trpC [b1262] | -
TRPS1: tryptophan synthase (indoleglycerol phosphate) | C'-(3-Indolyl)-glycerol 3-phosphate + L-Serine => Glyceraldehyde 3-phosphate + H2O + L-Tryptophan | cytoplasm | 4.2.1.20 | trpA [b1260] and trpB [b1261] | -
TRPAS2: Tryptophanase (L-tryptophan) | H2O + L-Tryptophan <=> Indole + Ammonium + Pyruvate | cytoplasm | 4.1.99.1 | tnaA [b3708] | -
TRPS2: tryptophan synthase (indole) | Indole + L-Serine => H2O + L-Tryptophan | cytoplasm | 4.2.1.122, 4.2.1.20 | trpA [b1260] and trpB [b1261] | -
TRPS3: tryptophan synthase (indoleglycerol phosphate) | C'-(3-Indolyl)-glycerol 3-phosphate => Glyceraldehyde 3-phosphate + Indole | cytoplasm | 4.1.2.8, 4.2.1.20 | trpA [b1260] and trpB [b1261] | -
PHETA1: phenylalanine transaminase | 2-Oxoglutarate + L-Phenylalanine <=> L-Glutamate + Phenylpyruvate | cytoplasm | 2.6.1.1, 2.6.1.5, 2.6.1.57 | tyrB [b4054] or aspC [b0928] or ilvE [b3770] | -
TYRTA: tyrosine transaminase | 2-Oxoglutarate + L-Tyrosine <=> 3-(4-Hydroxyphenyl)pyruvate + L-Glutamate | cytoplasm | 2.6.1.1, 2.6.1.5, 2.6.1.57 | tyrB [b4054] or aspC [b0928] | -
CHORM: chorismate mutase | chorismate => Prephenate | cytoplasm | 5.4.99.5 | pheA [b2599] or tyrA [b2600] | -
PPND: prephenate dehydrogenase | NAD+ + Prephenate => 3-(4-Hydroxyphenyl)pyruvate + CO2 + NADH | cytoplasm | 1.3.1.12 | tyrA [b2600] | -
PPNDH: prephenate dehydratase | H+ + Prephenate => CO2 + H2O + Phenylpyruvate | cytoplasm | 4.2.1.51, 4.2.1.91 | pheA [b2599] | -
QUINDH: Quinate dehydrogenase | NAD+ + Quinate <=> 3-Dehydroquinate + 2 H+ + NADH | cytoplasm | 1.1.1.24, 1.1.1.282 | ydiB [b1692] | -
TYRPpp: phospho-L-tyrosine phosphatase (periplasmic) | H2O + Phosphotyrosine => Phosphate + L-Tyrosine | periplasm | - | aphA [b4055] | -

Genes: nhoA, trpD, trpE, pheA, tyrA, aroC, aroF, aroG, aroH, aroB, aroD, trpC, tyrB, aspC, ilvE, aroA, ydiB, aroE, aroK, aroL, tnaA, trpA, trpB, aphA